Phosphatidylcholine Biosynthesis PC(14:1(11Z)/14:1(9Z)) (SMP0002571, PW002841)

Organism: Saccharomyces cerevisiae
Category: Metabolite Pathway / Metabolic

Summary:
Phosphatidyl ethanolamine reacts with S-adenosylmethionine through a phosphatdylethanolamine N-methyltransferase resulting in the release of hydrogen ion and S-adenosylhomocysteine an a PE-NMe. The PE-NMe reacts with S'-adenosylmethionine through a phosphotidyl-N-methylethanolamine N-methyltransferase resulting in the release of hydrogen ion, s-adenosylhomocysteine and PE-NMe2. The PE-NMe2 reacts with s-adenosylmethionine through a phosphotidyl-N-methylethanolamine N-methyltransferase resuilting in the release of hydrogen ion, s-adenosylhomocysteine and PC

Steps:
1. PE(14:1(11Z)/14:1(9Z)) + S-Adenosylmethionine => S-Adenosylhomocysteine + Hydrogen Ion + PE-NMe(14:1(11Z)/14:1(9Z)); catalysed by Phosphatidylethanolamine N-methyltransferase (CHO2); EC 2.1.1.17
2. PE-NMe(14:1(11Z)/14:1(9Z)) + S-Adenosylmethionine => S-Adenosylhomocysteine + Hydrogen Ion + PE-NMe2(14:1(11Z)/14:1(9Z)); catalysed by Phosphatidyl-N-methylethanolamine N-methyltransferase (OPI3); EC 2.1.1.17,2.1.1.71
3. PE-NMe2(14:1(11Z)/14:1(9Z)) + S-Adenosylmethionine => S-Adenosylhomocysteine + Hydrogen Ion + PC(14:1(11Z)/14:1(9Z)); catalysed by Phosphatidyl-N-methylethanolamine N-methyltransferase (OPI3)

Proteins:
Phosphatidyl-N-methylethanolamine N-methyltransferase (OPI3, P05375); Phosphatidylethanolamine N-methyltransferase (CHO2, P05374)

Metabolites:
Hydrogen Ion; PC(14:1(11Z)/14:1(9Z)); PE(14:1(11Z)/14:1(9Z)); PE-NMe(14:1(11Z)/14:1(9Z)); PE-NMe2(14:1(11Z)/14:1(9Z)); S-Adenosylhomocysteine; S-Adenosylmethionine

References:
PMID 20656373, PMID 11115895, PMID 16246068, PMID 8585325, PMID 2445736, PMID 9169869, PMID 8840504, PMID 8641269